A KEGG organism pathway
Organism: Streptomyces sp. SirexAA-E (Prokaryotes > Bacteria > Actinomycetota > Streptomyces)
Projected from a reference pathway through KEGG orthologs, so not all of it need apply to this organism.
Only part of this genome's gene assignments is listed here.

Reaction sequence 1:
1) beta-D-Glucose 6-phosphate => D-Glucono-1,5-lactone 6-phosphate. beta-D-Glucose 6-phosphate + NADP+ <=> D-Glucono-1,5-lactone 6-phosphate + NADPH + H+ (R02736, EC 1.1.1.363, 1.1.1.49). Catalysed by glucose-6-phosphate 1-dehydrogenase: SACTE_1357, SACTE_6288. Alternatively: beta-D-Glucose 6-phosphate + NAD+ <=> D-Glucono-1,5-lactone 6-phosphate + NADH + H+ (R10907, EC 1.1.1.363). Catalysed by glucose-6-phosphate 1-dehydrogenase: SACTE_1357, SACTE_6288.
2) D-Glucono-1,5-lactone 6-phosphate => 6-Phospho-D-gluconate. D-Glucono-1,5-lactone 6-phosphate + H2O <=> 6-Phospho-D-gluconate (R02035, EC 3.1.1.31). Catalysed by 6-phosphogluconolactonase: SACTE_1359.
3) 6-Phospho-D-gluconate => D-Ribulose 5-phosphate. 6-Phospho-D-gluconate + NADP+ <=> D-Ribulose 5-phosphate + CO2 + NADPH + H+ (R01528, EC 1.1.1.44). Catalysed by 6-phosphogluconate dehydrogenase: SACTE_3306, SACTE_6165. Alternatively: 6-Phospho-D-gluconate + NAD+ <=> D-Ribulose 5-phosphate + CO2 + NADH + H+ (R10221, EC 1.1.1.343). Catalysed by 6-phosphogluconate dehydrogenase: SACTE_3306, SACTE_6165.
4) D-Ribulose 5-phosphate <=> D-Xylulose 5-phosphate (R01529, EC 5.1.3.1). Catalysed by ribulose-phosphate 3-epimerase: SACTE_0875.
5) From the product of step 3: D-Ribulose 5-phosphate <=> D-Ribose 5-phosphate. D-Ribose 5-phosphate <=> D-Ribulose 5-phosphate (R01056, EC 5.3.1.6). Catalysed by ribose 5-phosphate isomerase B: SACTE_2049, SACTE_2967.
6) D-Ribose 5-phosphate + D-Xylulose 5-phosphate <=> Sedoheptulose 7-phosphate + D-Glyceraldehyde 3-phosphate. Sedoheptulose 7-phosphate + D-Glyceraldehyde 3-phosphate <=> D-Ribose 5-phosphate + D-Xylulose 5-phosphate (R01641, EC 2.2.1.1). Catalysed by transketolase: SACTE_0563, SACTE_1355, SACTE_1739, SACTE_1740, SACTE_5955, SACTE_5956.
7) Sedoheptulose 7-phosphate + D-Glyceraldehyde 3-phosphate <=> D-Erythrose 4-phosphate + D-Fructose 6-phosphate (R08575, EC 2.2.1.2). Catalysed by transaldolase: SACTE_1356.
8) D-Erythrose 4-phosphate + D-Xylulose 5-phosphate <=> D-Fructose 6-phosphate + D-Glyceraldehyde 3-phosphate. D-Fructose 6-phosphate + D-Glyceraldehyde 3-phosphate <=> D-Erythrose 4-phosphate + D-Xylulose 5-phosphate (R01067, EC 2.2.1.1). Catalysed by transketolase: SACTE_0563, SACTE_1355, SACTE_1739, SACTE_1740, SACTE_5955, SACTE_5956.
9) D-Fructose 6-phosphate <=> alpha-D-Glucose 6-phosphate. alpha-D-Glucose 6-phosphate <=> D-Fructose 6-phosphate (R13199, EC 5.3.1.9). Catalysed by glucose-6-phosphate isomerase: SACTE_1364.
10) alpha-D-Glucose 6-phosphate <=> beta-D-Glucose 6-phosphate (R02739, EC 5.3.1.9). Catalysed by glucose-6-phosphate isomerase: SACTE_1364.

Reaction sequence 2:
1) alpha-D-Glucose => alpha-D-Glucose 6-phosphate. ATP + alpha-D-Glucose <=> ADP + alpha-D-Glucose 6-phosphate (R01786, EC 2.7.1.2). Catalysed by glucokinase: SACTE_0503, SACTE_1557, SACTE_3707, SACTE_5367, SACTE_5496, SACTE_6510. Alternatively: Polyphosphate + alpha-D-Glucose <=> Polyphosphate + alpha-D-Glucose 6-phosphate (R02189, EC 2.7.1.63). Catalysed by polyphosphate glucokinase: SACTE_4305.
2) alpha-D-Glucose 6-phosphate <=> D-Fructose 6-phosphate. Reaction R13199 (SACTE_1364), as in step 9 of reaction sequence 1.
3) D-Fructose 6-phosphate => D-Fructose 1,6-bisphosphate. ATP + D-Fructose 6-phosphate <=> ADP + D-Fructose 1,6-bisphosphate (R00756, EC 2.7.1.11). Catalysed by ATP-dependent phosphofructokinase / diphosphate-dependent phosphofructokinase: SACTE_0622, SACTE_4618.
4) D-Fructose 1,6-bisphosphate <=> Glycerone phosphate + D-Glyceraldehyde 3-phosphate (R01068, EC 4.1.2.13). Catalysed by fructose-bisphosphate aldolase, class II: SACTE_2360, SACTE_3078.
5) Glycerone phosphate <=> D-Glyceraldehyde 3-phosphate. D-Glyceraldehyde 3-phosphate <=> Glycerone phosphate (R01015, EC 5.3.1.1). Catalysed by triosephosphate isomerase (TIM): SACTE_1367.
6) D-Glyceraldehyde 3-phosphate <=> 3-Phospho-D-glyceroyl phosphate. D-Glyceraldehyde 3-phosphate + Orthophosphate + NAD+ <=> 3-Phospho-D-glyceroyl phosphate + NADH + H+ (R01061, EC 1.2.1.12). Catalysed by glyceraldehyde 3-phosphate dehydrogenase (phosphorylating): SACTE_0169, SACTE_1369, SACTE_5983.
7) 3-Phospho-D-glyceroyl phosphate <=> 3-Phospho-D-glycerate. ATP + 3-Phospho-D-glycerate <=> ADP + 3-Phospho-D-glyceroyl phosphate (R01512, EC 2.7.2.3). Catalysed by phosphoglycerate kinase: SACTE_1368.
8) 3-Phospho-D-glycerate <=> 2-Phospho-D-glycerate. 2-Phospho-D-glycerate <=> 3-Phospho-D-glycerate (R01518, EC 5.4.2.11). Catalysed by 2,3-bisphosphoglycerate-dependent phosphoglycerate mutase: SACTE_3666.
9) 2-Phospho-D-glycerate <=> Phosphoenolpyruvate. 2-Phospho-D-glycerate <=> Phosphoenolpyruvate + H2O (R00658, EC 4.2.1.11). Catalysed by enolase 1/2/3: SACTE_2556.
10) Phosphoenolpyruvate => Pyruvate. ATP + Pyruvate <=> ADP + Phosphoenolpyruvate (R00200, EC 2.7.1.40). Catalysed by pyruvate kinase: SACTE_1433, SACTE_4615.

Reaction sequence 3:
1) Acetyl-CoA + Oxaloacetate <=> Citrate. Citrate + CoA <=> Acetyl-CoA + H2O + Oxaloacetate (R00351, EC 2.3.3.1, 2.3.3.5). Catalysed by citrate synthase: SACTE_2172, SACTE_3829, SACTE_4999, SACTE_5000, SACTE_6005.
2) Citrate => Isocitrate. Citrate <=> cis-Aconitate + H2O (R01325, EC 4.2.1.3). Catalysed by aconitate hydratase: SACTE_5220. Then: Isocitrate <=> cis-Aconitate + H2O (R01900, EC 4.2.1.3). Catalysed by aconitate hydratase: SACTE_5220. Alternatively: Citrate <=> Isocitrate (R01324, EC 4.2.1.3). Catalysed by aconitate hydratase: SACTE_5220.
3) Isocitrate => 2-Oxoglutarate. Isocitrate + NADP+ <=> Oxalosuccinate + NADPH + H+ (R01899, EC 1.1.1.42). Catalysed by isocitrate dehydrogenase: SACTE_5619. Then: Oxalosuccinate <=> 2-Oxoglutarate + CO2 (R00268, EC 1.1.1.42). Catalysed by isocitrate dehydrogenase: SACTE_5619. Alternatively: Isocitrate + NADP+ <=> 2-Oxoglutarate + CO2 + NADPH + H+ (R00267, EC 1.1.1.42). Catalysed by isocitrate dehydrogenase: SACTE_5619.
4) 2-Oxoglutarate + Enzyme N6-(lipoyl)lysine => [Dihydrolipoyllysine-residue succinyltransferase] S-succinyldihydrolipoyllysine. 2-Oxoglutarate + Thiamin diphosphate <=> 3-Carboxy-1-hydroxypropyl-ThPP + CO2 (R00621, EC 1.2.4.2). Catalysed by multifunctional 2-oxoglutarate metabolism enzyme: SACTE_4509. Then: 3-Carboxy-1-hydroxypropyl-ThPP + Enzyme N6-(lipoyl)lysine <=> [Dihydrolipoyllysine-residue succinyltransferase] S-succinyldihydrolipoyllysine + Thiamin diphosphate (R03316, EC 1.2.4.2). Catalysed by multifunctional 2-oxoglutarate metabolism enzyme: SACTE_4509. Alternatively: 2-Oxoglutarate + Enzyme N6-(lipoyl)lysine <=> [Dihydrolipoyllysine-residue succinyltransferase] S-succinyldihydrolipoyllysine + CO2 (R01700, EC 1.2.4.2). Catalysed by multifunctional 2-oxoglutarate metabolism enzyme: SACTE_4509.
5) [Dihydrolipoyllysine-residue succinyltransferase] S-succinyldihydrolipoyllysine => Succinyl-CoA + Enzyme N6-(dihydrolipoyl)lysine. Succinyl-CoA + Enzyme N6-(dihydrolipoyl)lysine <=> CoA + [Dihydrolipoyllysine-residue succinyltransferase] S-succinyldihydrolipoyllysine (R02570, EC 2.3.1.61). Catalysed by multifunctional 2-oxoglutarate metabolism enzyme: SACTE_4509.
6) Enzyme N6-(dihydrolipoyl)lysine => Enzyme N6-(lipoyl)lysine. Enzyme N6-(dihydrolipoyl)lysine + NAD+ <=> Enzyme N6-(lipoyl)lysine + NADH + H+ (R07618, EC 1.8.1.4). Catalysed by dihydrolipoyl dehydrogenase: SACTE_1604.
Alternative to steps 4-5: 2-Oxoglutarate <=> Succinyl-CoA. 2 Reduced ferredoxin + Succinyl-CoA + CO2 + 2 H+ <=> 2 Oxidized ferredoxin + 2-Oxoglutarate + CoA (R01197, EC 1.2.7.11, 1.2.7.3). Catalysed by 2-oxoglutarate/2-oxoacid ferredoxin oxidoreductase subunit alpha: SACTE_3916; 2-oxoglutarate/2-oxoacid ferredoxin oxidoreductase subunit beta: SACTE_3915.
7) Succinyl-CoA <=> Succinate. ATP + Succinate + CoA <=> ADP + Orthophosphate + Succinyl-CoA (R00405, EC 6.2.1.5). Catalysed by succinyl-CoA synthetase alpha subunit: SACTE_4073; succinyl-CoA synthetase beta subunit: SACTE_4072.
8) Succinate <=> Fumarate. Quinone + Succinate <=> Hydroquinone + Fumarate (R02164, EC 1.3.5.1). Catalysed by succinate dehydrogenase flavoprotein subunit: SACTE_4102, SACTE_6213; succinate dehydrogenase iron-sulfur subunit: SACTE_4101, SACTE_6214; succinate dehydrogenase cytochrome b subunit: SACTE_4104, SACTE_6212; succinate dehydrogenase membrane anchor subunit: SACTE_4103.
9) Fumarate <=> (S)-Malate. (S)-Malate <=> Fumarate + H2O (R01082, EC 4.2.1.2). Catalysed by fumarate hydratase, class I: SACTE_4295; fumarate hydratase, class II: SACTE_4294.
10) (S)-Malate <=> Oxaloacetate. (S)-Malate + NAD+ <=> Oxaloacetate + NADH + H+ (R00342, EC 1.1.1.37). Catalysed by malate dehydrogenase: SACTE_4083.

Reaction sequence 4:
1) Glycine + Lipoylprotein <=> [Protein]-S8-aminomethyldihydrolipoyllysine + CO2 (R03425, EC 1.4.4.2). Catalysed by glycine cleavage system P protein (glycine dehydrogenase): SACTE_0800.
2) [Protein]-S8-aminomethyldihydrolipoyllysine + Tetrahydrofolate <=> Dihydrolipoylprotein + 5,10-Methylenetetrahydrofolate + Ammonia (R04125, EC 2.1.2.10). Catalysed by glycine cleavage system T protein (aminomethyltransferase): SACTE_4671.
3) Dihydrolipoylprotein => Lipoylprotein. Dihydrolipoylprotein + NAD+ <=> Lipoylprotein + NADH + H+ (R03815, EC 1.8.1.4). Catalysed by dihydrolipoyl dehydrogenase: SACTE_1604.
4) From the substrate of step 2: Glycine + Tetrahydrofolate => Ammonia + 5,10-Methylenetetrahydrofolate. Glycine + Tetrahydrofolate + NAD+ <=> 5,10-Methylenetetrahydrofolate + Ammonia + CO2 + NADH + H+ (R01221, EC 1.4.1.27). Catalysed by glycine cleavage system P protein (glycine dehydrogenase): SACTE_0800; dihydrolipoyl dehydrogenase: SACTE_1604; glycine cleavage system T protein (aminomethyltransferase): SACTE_4671; glycine cleavage system H protein: SACTE_4670.

Reaction sequence 5:
1) 3-Phospho-D-glycerate => 3-Phosphonooxypyruvate. 3-Phospho-D-glycerate + NAD+ <=> 3-Phosphonooxypyruvate + NADH + H+ (R01513, EC 1.1.1.95). Catalysed by D-3-phosphoglycerate dehydrogenase / 2-oxoglutarate reductase: SACTE_4715.
2) 3-Phosphonooxypyruvate => O-Phospho-L-serine. O-Phospho-L-serine + 2-Oxoglutarate <=> 3-Phosphonooxypyruvate + L-Glutamate (R04173, EC 2.6.1.52). Catalysed by phosphoserine aminotransferase: SACTE_3803.
3) O-Phospho-L-serine => L-Serine. O-Phospho-L-serine + H2O <=> L-Serine + Orthophosphate (R00582, EC 3.1.3.3). Catalysed by phosphoserine phosphatase: SACTE_1232.

Reaction sequence 6:
1) Acetyl-CoA <=> Acetyl phosphate. Acetyl-CoA + Orthophosphate <=> CoA + Acetyl phosphate (R00230, EC 2.3.1.8). Catalysed by phosphate acetyltransferase: SACTE_4617.
2) Acetyl phosphate <=> Acetate. ATP + Acetate <=> ADP + Acetyl phosphate (R00315, EC 2.7.2.1). Catalysed by acetate kinase: SACTE_4616.

Reaction sequence 7 (genes listed for only part of it):
1) CO2 + D-Ribulose 1,5-bisphosphate => 3-Phospho-D-glycerate. Reaction R00024.
2) 3-Phospho-D-glycerate <=> 3-Phospho-D-glyceroyl phosphate. Reaction R01512 (SACTE_1368), as in step 7 of reaction sequence 2.
3) 3-Phospho-D-glyceroyl phosphate <=> D-Glyceraldehyde 3-phosphate. Reaction R01061 (SACTE_0169, SACTE_1369, SACTE_5983), as in step 6 of reaction sequence 2.
4) D-Glyceraldehyde 3-phosphate <=> Glycerone phosphate. Reaction R01015 (SACTE_1367), as in step 5 of reaction sequence 2.
5) D-Glyceraldehyde 3-phosphate + Glycerone phosphate <=> D-Fructose 1,6-bisphosphate. Reaction R01068 (SACTE_2360, SACTE_3078), as in step 4 of reaction sequence 2.
6) D-Fructose 1,6-bisphosphate => D-Fructose 6-phosphate. D-Fructose 1,6-bisphosphate + H2O <=> D-Fructose 6-phosphate + Orthophosphate (R00762, EC 3.1.3.11). Catalysed by fructose-1,6-bisphosphatase II: SACTE_4298.
7) D-Fructose 6-phosphate + D-Glyceraldehyde 3-phosphate <=> D-Erythrose 4-phosphate + D-Xylulose 5-phosphate. Reaction R01067 (SACTE_0563, SACTE_1355, SACTE_1739, SACTE_1740, SACTE_5955, SACTE_5956), as in step 8 of reaction sequence 1.
8) D-Erythrose 4-phosphate + Glycerone phosphate => Sedoheptulose 1,7-bisphosphate. Sedoheptulose 1,7-bisphosphate <=> Glycerone phosphate + D-Erythrose 4-phosphate (R01829, EC 4.1.2.13). Catalysed by fructose-bisphosphate aldolase, class II: SACTE_2360, SACTE_3078.
9) From the product of step 7: D-Erythrose 4-phosphate + D-Fructose 6-phosphate <=> Sedoheptulose 7-phosphate + D-Glyceraldehyde 3-phosphate. Reaction R08575 (SACTE_1356), as in step 7 of reaction sequence 1.
10) From the product of step 8: Sedoheptulose 1,7-bisphosphate => Sedoheptulose 7-phosphate. Reaction R01845.
11) Sedoheptulose 7-phosphate + D-Glyceraldehyde 3-phosphate <=> D-Ribose 5-phosphate + D-Xylulose 5-phosphate. Reaction R01641 (SACTE_0563, SACTE_1355, SACTE_1739, SACTE_1740, SACTE_5955, SACTE_5956), as in step 6 of reaction sequence 1.
12) D-Ribose 5-phosphate <=> D-Ribulose 5-phosphate. Reaction R01056 (SACTE_2049, SACTE_2967), as in step 5 of reaction sequence 1.
13) From the product of step 11: D-Xylulose 5-phosphate <=> D-Ribulose 5-phosphate. Reaction R01529 (SACTE_0875), as in step 4 of reaction sequence 1.
14) D-Ribulose 5-phosphate => D-Ribulose 1,5-bisphosphate. Reaction R01523.

Reaction sequence 8 (genes listed for only part of it):
1) Acetyl-CoA <=> Pyruvate. 2 Reduced ferredoxin + Acetyl-CoA + CO2 + 2 H+ <=> 2 Oxidized ferredoxin + Pyruvate + CoA (R01196, EC 1.2.7.11). Catalysed by 2-oxoglutarate/2-oxoacid ferredoxin oxidoreductase subunit alpha: SACTE_3916; 2-oxoglutarate/2-oxoacid ferredoxin oxidoreductase subunit beta: SACTE_3915.
2) Pyruvate => Phosphoenolpyruvate. ATP + Pyruvate + Orthophosphate <=> AMP + Phosphoenolpyruvate + Diphosphate (R00206, EC 2.7.9.1). Catalysed by pyruvate, orthophosphate dikinase: SACTE_1934.
3) Phosphoenolpyruvate => Oxaloacetate. Orthophosphate + Oxaloacetate <=> H2O + Phosphoenolpyruvate + CO2 (R00345, EC 4.1.1.31). Catalysed by phosphoenolpyruvate carboxylase: SACTE_2589.
Alternative to steps 2-3: Pyruvate => Oxaloacetate. ATP + Pyruvate + HCO3- <=> ADP + Orthophosphate + Oxaloacetate (R00344, EC 6.4.1.1). Catalysed by pyruvate carboxylase: SACTE_5092.
4) Oxaloacetate <=> (S)-Malate. Reaction R00342 (SACTE_4083), as in step 10 of reaction sequence 3.
5) (S)-Malate <=> Fumarate. Reaction R01082 (SACTE_4295, SACTE_4294), as in step 9 of reaction sequence 3.
6) Fumarate <=> Succinate. Reaction R02164 (SACTE_4102, SACTE_6213, SACTE_4101, SACTE_6214, SACTE_4104, SACTE_6212, SACTE_4103), as in step 8 of reaction sequence 3.
7) Succinate <=> Succinyl-CoA. Reaction R00405 (SACTE_4073, SACTE_4072), as in step 7 of reaction sequence 3.
8) Succinyl-CoA <=> 2-Oxoglutarate. Reaction R01197 (SACTE_3916, SACTE_3915), as in the alternative to steps 4-5 of reaction sequence 3.
9) 2-Oxoglutarate <=> Isocitrate. Reaction R00267 (SACTE_5619), as in step 3 of reaction sequence 3.
10) Isocitrate => cis-Aconitate. Reaction R01900 (SACTE_5220), as in step 2 of reaction sequence 3.
11) cis-Aconitate => Citrate. Reaction R01325 (SACTE_5220), as in step 2 of reaction sequence 3.
12) Citrate => (3S)-Citryl-CoA. Reaction R01322.
13) (3S)-Citryl-CoA => Oxaloacetate + Acetyl-CoA. Reaction R00354.

Reaction sequence 9 (genes listed for only part of it):
1) Oxaloacetate + Propanoyl-CoA <=> 2-Methylcitrate. 2-Methylcitrate + CoA <=> Propanoyl-CoA + Oxaloacetate + H2O (R00931, EC 2.3.3.5). Catalysed by 2-methylcitrate synthase: SACTE_6005.
2) 2-Methylcitrate => 2-Methyl-trans-aconitate. Reaction R11263.
3) 2-Methyl-trans-aconitate => (Z)-But-2-ene-1,2,3-tricarboxylate. Reaction R11264.
Alternative to steps 2-3: 2-Methylcitrate => (Z)-But-2-ene-1,2,3-tricarboxylate. 2-Methylcitrate <=> (Z)-But-2-ene-1,2,3-tricarboxylate + H2O (R04424, EC 4.2.1.79). Catalysed by 2-methylcitrate dehydratase: SACTE_6003.
4) (Z)-But-2-ene-1,2,3-tricarboxylate <=> (2S,3R)-3-Hydroxybutane-1,2,3-tricarboxylate. (2S,3R)-3-Hydroxybutane-1,2,3-tricarboxylate <=> (Z)-But-2-ene-1,2,3-tricarboxylate + H2O (R04425, EC 4.2.1.99). Catalysed by aconitate hydratase A / 2-methylisocitrate dehydratase: SACTE_5220.
5) (2S,3R)-3-Hydroxybutane-1,2,3-tricarboxylate <=> Succinate. Reaction R00409.
6) Succinate <=> Fumarate. Reaction R02164 (SACTE_4102, SACTE_6213, SACTE_4101, SACTE_6214, SACTE_4104, SACTE_6212, SACTE_4103), as in step 8 of reaction sequence 3.
7) Fumarate <=> (S)-Malate. Reaction R01082 (SACTE_4295, SACTE_4294), as in step 9 of reaction sequence 3.
8) (S)-Malate <=> Oxaloacetate. Reaction R00342 (SACTE_4083), as in step 10 of reaction sequence 3.

Reaction sequence 10 (genes listed for only part of it):
1) D-Gluconic acid => 2-Dehydro-3-deoxy-D-gluconate. Reaction R01538.
2) 2-Dehydro-3-deoxy-D-gluconate => 2-Dehydro-3-deoxy-6-phospho-D-gluconate. ATP + 2-Dehydro-3-deoxy-D-gluconate <=> ADP + 2-Dehydro-3-deoxy-6-phospho-D-gluconate (R01541, EC 2.7.1.45). Catalysed by 2-dehydro-3-deoxygluconokinase: SACTE_4241, SACTE_6022.
3) 2-Dehydro-3-deoxy-6-phospho-D-gluconate <=> D-Glyceraldehyde 3-phosphate + Pyruvate (R05605, EC 4.1.2.14). Catalysed by 2-dehydro-3-deoxyphosphogluconate aldolase / (4S)-4-hydroxy-2-oxoglutarate aldolase: SACTE_1788, SACTE_6020.
4) D-Glyceraldehyde 3-phosphate <=> 3-Phospho-D-glyceroyl phosphate. Reaction R01061 (SACTE_0169, SACTE_1369, SACTE_5983), as in step 6 of reaction sequence 2.
5) 3-Phospho-D-glyceroyl phosphate <=> 3-Phospho-D-glycerate. Reaction R01512 (SACTE_1368), as in step 7 of reaction sequence 2.

Reaction sequence 11:
1) Propanoyl-CoA => (S)-Methylmalonyl-CoA. ATP + Propanoyl-CoA + HCO3- <=> ADP + Orthophosphate + (S)-Methylmalonyl-CoA (R01859, EC 6.4.1.3). Catalysed by propionyl-CoA carboxylase alpha subunit: SACTE_3819; propionyl-CoA carboxylase beta subunit: SACTE_4186; acetyl-CoA/propionyl-CoA/long-chain acyl-CoA carboxylase, biotin carboxylase, biotin carboxyl carrier protein: SACTE_4181, SACTE_6342; acyl-CoA carboxylase epsilon subunit: SACTE_4185.
2) (S)-Methylmalonyl-CoA => (R)-Methylmalonyl-CoA. (R)-Methylmalonyl-CoA <=> (S)-Methylmalonyl-CoA (R02765, EC 5.1.99.1). Catalysed by methylmalonyl-CoA/ethylmalonyl-CoA epimerase: SACTE_4590.
3) (R)-Methylmalonyl-CoA <=> Succinyl-CoA (R00833, EC 5.4.99.2). Catalysed by methylmalonyl-CoA mutase, N-terminal domain: SACTE_4123, SACTE_5564.

Further reactions:
Acetyl-CoA => Malonyl-CoA. ATP + Acetyl-CoA + HCO3- <=> ADP + Orthophosphate + Malonyl-CoA (R00742, EC 6.4.1.2). Catalysed by acetyl-CoA/propionyl-CoA/long-chain acyl-CoA carboxylase, biotin carboxylase, biotin carboxyl carrier protein: SACTE_4181, SACTE_6342.
3-Hydroxypropionyl-CoA => Propenoyl-CoA. 3-Hydroxypropionyl-CoA <=> Propenoyl-CoA + H2O (R03045, EC 4.2.1.17). Catalysed by 3-hydroxyacyl-CoA dehydrogenase / enoyl-CoA hydratase / 3-hydroxybutyryl-CoA epimerase: SACTE_5896.
Crotonoyl-CoA <=> (S)-3-Hydroxybutanoyl-CoA. (S)-3-Hydroxybutanoyl-CoA <=> Crotonoyl-CoA + H2O (R03026, EC 4.2.1.17). Catalysed by 3-hydroxyacyl-CoA dehydrogenase / enoyl-CoA hydratase / 3-hydroxybutyryl-CoA epimerase: SACTE_5896.
(S)-3-Hydroxybutanoyl-CoA <=> Acetoacetyl-CoA. (S)-3-Hydroxybutanoyl-CoA + NAD+ <=> Acetoacetyl-CoA + NADH + H+ (R01975, EC 1.1.1.35). Catalysed by 3-hydroxyacyl-CoA dehydrogenase / enoyl-CoA hydratase / 3-hydroxybutyryl-CoA epimerase: SACTE_5896.
Acetoacetyl-CoA <=> Acetyl-CoA. 2 Acetyl-CoA <=> CoA + Acetoacetyl-CoA (R00238, EC 2.3.1.9). Catalysed by acetyl-CoA C-acetyltransferase: SACTE_2544, SACTE_2706, SACTE_4591, SACTE_5357, SACTE_5895.
(2S)-Ethylmalonyl-CoA <=> (2R)-Ethylmalonyl-CoA (R09979, EC 5.1.99.1). Catalysed by methylmalonyl-CoA/ethylmalonyl-CoA epimerase: SACTE_4590.
(2R)-Ethylmalonyl-CoA <=> (2S)-Methylsuccinyl-CoA (R09292, EC 5.4.99.63). Catalysed by ethylmalonyl-CoA mutase: SACTE_5659.
Hydrogen peroxide => Oxygen. 2 Hydrogen peroxide <=> Oxygen + 2 H2O (R00009, EC 1.11.1.6). Catalysed by catalase: SACTE_0425, SACTE_4439, SACTE_5446, SACTE_6051.
Glycine => L-Serine. 5,10-Methylenetetrahydrofolate + Glycine + H2O <=> Tetrahydrofolate + L-Serine (R00945, EC 2.1.2.1). Catalysed by glycine hydroxymethyltransferase: SACTE_4538, SACTE_4559, SACTE_4669.
(S)-Malate <=> Pyruvate. (S)-Malate + NAD+ <=> Pyruvate + CO2 + NADH + H+ (R00214, EC 1.1.1.38). Catalysed by malate dehydrogenase (oxaloacetate-decarboxylating): SACTE_2431, SACTE_4502.
5,10-Methylenetetrahydromethanopterin => 5-Methyl-5,6,7,8-tetrahydromethanopterin. 5,10-Methylenetetrahydromethanopterin + Reduced coenzyme F420 <=> 5-Methyl-5,6,7,8-tetrahydromethanopterin + Coenzyme F420 (R04464, EC 1.5.98.2). Catalysed by 5,10-methylenetetrahydromethanopterin reductase: SACTE_5139.
Acetate => Acetyl-CoA. ATP + Acetate + CoA <=> AMP + Diphosphate + Acetyl-CoA (R00235, EC 6.2.1.1). Catalysed by acetyl-CoA synthetase: SACTE_3012, SACTE_5438, SACTE_5651.
10-Formyltetrahydrofolate => 5,10-Methenyltetrahydrofolate. 5,10-Methenyltetrahydrofolate + H2O <=> 10-Formyltetrahydrofolate + H+ (R01655, EC 3.5.4.9). Catalysed by methylenetetrahydrofolate dehydrogenase (NADP+) / methenyltetrahydrofolate cyclohydrolase: SACTE_4081.
5,10-Methenyltetrahydrofolate => 5,10-Methylenetetrahydrofolate. 5,10-Methylenetetrahydrofolate + NADP+ <=> 5,10-Methenyltetrahydrofolate + NADPH (R01220, EC 1.5.1.5). Catalysed by methylenetetrahydrofolate dehydrogenase (NADP+) / methenyltetrahydrofolate cyclohydrolase: SACTE_4081.
5,10-Methylenetetrahydrofolate => 5-Methyltetrahydrofolate. 5-Methyltetrahydrofolate + NAD+ <=> 5,10-Methylenetetrahydrofolate + NADH + H+ (R07168, EC 1.5.1.54). Catalysed by methylenetetrahydrofolate reductase (NADH): SACTE_1535, SACTE_6326.
Propanoyl-CoA => Propenoyl-CoA. Propanoyl-CoA + Oxygen <=> Propenoyl-CoA + Hydrogen peroxide (R12356, EC 1.3.3.6). Catalysed by acyl-CoA oxidase: SACTE_0582.
3-Oxopropanoate => Acetyl-CoA. 3-Oxopropanoate + CoA + NAD+ <=> Acetyl-CoA + CO2 + NADH + H+ (R00705, EC 1.2.1.18, 1.2.1.27). Catalysed by malonate-semialdehyde dehydrogenase (acetylating) / methylmalonate-semialdehyde dehydrogenase: SACTE_2163.
3-Oxopropanoate => Acetyl-CoA. 3-Oxopropanoate + CoA + NADP+ <=> Acetyl-CoA + CO2 + NADPH + H+ (R00706, EC 1.2.1.18). Catalysed by malonate-semialdehyde dehydrogenase (acetylating) / methylmalonate-semialdehyde dehydrogenase: SACTE_2163.
O-Acetyl-L-serine + Hydrogen sulfide => L-Cysteine. O-Acetyl-L-serine + Hydrogen sulfide <=> L-Cysteine + Acetate (R00897, EC 2.5.1.47). Catalysed by cysteine synthase: SACTE_0484.
D-Ribose 5-phosphate <=> 5-Phospho-alpha-D-ribose 1-diphosphate. ATP + D-Ribose 5-phosphate <=> AMP + 5-Phospho-alpha-D-ribose 1-diphosphate (R01049, EC 2.7.6.1). Catalysed by ribose-phosphate pyrophosphokinase: SACTE_2585.
L-Glutamate => L-threo-3-Methylaspartate. L-threo-3-Methylaspartate <=> L-Glutamate (R00262, EC 5.4.99.1). Catalysed by methylaspartate mutase sigma subunit: SACTE_5574; methylaspartate mutase epsilon subunit: SACTE_5575.
(S)-Malate <=> Acetyl-CoA + Glyoxylate. (S)-Malate + CoA <=> Acetyl-CoA + H2O + Glyoxylate (R00472, EC 2.3.3.9). Catalysed by malate synthase: SACTE_5472.
Pyruvate => Acetyl-CoA. Pyruvate + CoA + NAD+ <=> Acetyl-CoA + CO2 + NADH + H+ (R00209, EC 1.2.1.104). Catalysed by pyruvate dehydrogenase E1 component: SACTE_1607, SACTE_1862; dihydrolipoyl dehydrogenase: SACTE_1604; pyruvate dehydrogenase E2 component (dihydrolipoyllysine-residue acetyltransferase): SACTE_1605.
Crotonoyl-CoA => Butanoyl-CoA. Butanoyl-CoA + NAD+ <=> Crotonoyl-CoA + NADH + H+ (R01171, EC 1.3.1.44). Catalysed by enoyl-[acyl-carrier protein] reductase / trans-2-enoyl-CoA reductase (NAD+): SACTE_5211, SACTE_5399.
Butanoyl-CoA => Crotonoyl-CoA. Butanoyl-CoA + FAD <=> FADH2 + Crotonoyl-CoA (R01175, EC 1.3.3.6). Catalysed by acyl-CoA oxidase: SACTE_0582.
Crotonoyl-CoA => Butanoyl-CoA. Butanoyl-CoA + NADP+ <=> Crotonoyl-CoA + NADPH + H+ (R09738, EC 1.3.1.86). Catalysed by crotonyl-CoA reductase: SACTE_5660.
(S)-3-Hydroxybutanoyl-CoA <=> Acetoacetyl-CoA. (S)-3-Hydroxybutanoyl-CoA + NADP+ <=> Acetoacetyl-CoA + NADPH + H+ (R01976, EC 1.1.1.157). Catalysed by 3-hydroxybutyryl-CoA dehydrogenase: SACTE_1003, SACTE_4577, SACTE_5353, SACTE_5664.
2-Oxoglutarate => Succinyl-CoA. 2-Oxoglutarate + CoA + NAD+ <=> Succinyl-CoA + CO2 + NADH + H+ (R08549, EC 1.2.1.105). Catalysed by dihydrolipoyl dehydrogenase: SACTE_1604; multifunctional 2-oxoglutarate metabolism enzyme: SACTE_4509.
alpha-D-Glucose 6-phosphate <=> beta-D-Fructose 6-phosphate (R02740, EC 5.3.1.9). Catalysed by glucose-6-phosphate isomerase: SACTE_1364.
L-Serine => Ammonia + Pyruvate. L-Serine <=> Pyruvate + Ammonia (R00220, EC 4.3.1.17, 4.3.1.19). Catalysed by L-serine dehydratase: SACTE_4668; threonine dehydratase: SACTE_4207.
Formate => CO2. Formate + NAD+ <=> H+ + CO2 + NADH (R00519, EC 1.17.1.9). Catalysed by formate dehydrogenase major subunit: SACTE_0283; formate dehydrogenase iron-sulfur subunit: SACTE_0282.
D-Gluconic acid => 6-Phospho-D-gluconate. ATP + D-Gluconic acid <=> ADP + 6-Phospho-D-gluconate (R01737, EC 2.7.1.12). Catalysed by gluconokinase: SACTE_1116.
Formaldehyde => Formate. Formaldehyde + NAD+ + H2O <=> Formate + NADH + H+ (R00604, EC 1.2.1.46). Catalysed by glutathione-independent formaldehyde dehydrogenase: SACTE_0846.
Formaldehyde => Formate. S-(Hydroxymethyl)glutathione + NAD+ <=> S-Formylglutathione + NADH + H+ (R06983, EC 1.1.1.284). Catalysed by S-(hydroxymethyl)glutathione dehydrogenase / alcohol dehydrogenase: SACTE_1148.

The pathway described above: Carbon metabolism - Streptomyces sp. SirexAA-E
KEGG pathway ssx01200
Class: Pathway map

Modules complete in this genome:
Serine biosynthesis, glycerate-3P => serine (M00020)
Citrate cycle, first carbon oxidation, oxaloacetate => 2-oxoglutarate (M00010)
Citrate cycle, second carbon oxidation, 2-oxoglutarate => oxaloacetate (M00011)
Glycolysis, core module involving three-carbon compounds (M00002)
Pentose phosphate pathway (Pentose phosphate cycle) (M00004)
PRPP biosynthesis, ribose-5P => PRPP (M00005)
Pentose phosphate pathway, oxidative phase, glucose-6P => ribulose-5P (M00006)
Glycolysis (Embden-Meyerhof pathway), glucose => pyruvate (M00001)
Pentose phosphate pathway, non-oxidative phase, fructose-6P => ribose-5P (M00007)
Citrate cycle (TCA cycle, Krebs cycle) (M00009)
Glycine cleavage system (M00621)
Phosphate acetyltransferase-acetate kinase pathway, acetyl-CoA => acetate (M00579)
CAM (Crassulacean acid metabolism), dark (M00168)
Pyruvate oxidation, pyruvate => acetyl-CoA (M00307)
